Phenylalanine metabolism in an organism or community that the file does not name
Subsystem of Klebsiella_SEED_model (itsamit/GCM), a genome-scale metabolic model of an organism or community that the file does not name. It holds 17 reactions and 19 genes.
The model file names no subsystems; reactions are grouped by the subsystem or pathway that their identifiers have in BiGG, VMH, KEGG or MetaCyc, so a group may be only a fragment of its pathway.

1. 2-phenylacetamide amidohydrolase (rxn01843_c0), EC 3.5.1.4
   H2O + H+ + 2-Phenylacetamide <=> NH3 + PACT  (cytosol_0)
   Genes: fig|6666666.1000593.peg.55

2. Phenylacetaldehyde:NAD+ oxidoreductase (rxn01840_c0), EC 1.2.1.39, 1.2.1.5
   H2O + NAD + alpha-Tolualdehyde <=> NADH + H+ + PACT  (cytosol_0)
   Genes: fig|6666666.1000593.peg.3395

3. acetaldehyde:NAD+ oxidoreductase (CoA-acetylating) (rxn00171_c0), EC 1.2.1.10
   NAD + CoA + Acetaldehyde <=> NADH + Acetyl-CoA + H+  (cytosol_0)
   Genes: fig|6666666.1000593.peg.3682 or fig|6666666.1000593.peg.2806

4. trans-Cinnamate,NADH:oxygen oxidoreductase (2,3-hydroxylating) (rxn04598_c0), EC 1.14.12.19
   NADH + O2 + H+ + (E)-Cinnamate => NAD + cis-3-(3-Carboxyethenyl)-3,5-cyclohexadiene-1,2-diol  (cytosol_0)
   Genes: fig|6666666.1000593.peg.4675 or fig|6666666.1000593.peg.4676

5. 2E 3 cis 5 6 dihydroxycyclohexa 1 3 dien 1 ylprop 2 enoate NAD plus oxidoreductase (rxn04600_c0), EC 1.3.1.87
   NAD + cis-3-(3-Carboxyethenyl)-3,5-cyclohexadiene-1,2-diol <=> NADH + H+ + 2,3-dihydroxicinnamic  (cytosol_0)
   Genes: fig|6666666.1000593.peg.4678

6. 2,3-dihydroxycinnamate 1,2-dioxygenase (rxn04603_c0), EC 1.13.11.16
   O2 + 2,3-dihydroxicinnamic => H+ + 2-Hydroxy-6-ketononatrienedioate  (cytosol_0)
   Genes: fig|6666666.1000593.peg.3635

7. 2-hydroxy-6-ketononotrienedioate hydrolase (rxn04604_c0), EC 3.7.1.-, 3.7.1.14
   H2O + 2-Hydroxy-6-ketononatrienedioate => H+ + Fumarate + Oxopent-4-enoate  (cytosol_0)
   Genes: fig|6666666.1000593.peg.1933

8. 2-oxopent-4-enoate hydratase (rxn01893_c0), EC 4.2.1.80
   H2O + Oxopent-4-enoate => 4-Hydroxy-2-oxovalerate  (cytosol_0)
   Genes: fig|6666666.1000593.peg.3633

9. 4 hydroxy 2 oxopentanoate pyruvate lyase acetaldehyde forming (rxn00540_c0), EC 4.1.3.39
   Pyruvate + Acetaldehyde <=> 4-Hydroxy-2-oxovalerate  (cytosol_0)
   Genes: fig|6666666.1000593.peg.3631 or fig|6666666.1000593.peg.3631

10. 3-phenylpropanoate,NADH:oxygen oxidoreductase (2,3-hydroxylating) (rxn04597_c0), EC 1.14.12.19
   NADH + O2 + H+ + Phenylpropanoate => NAD + cis-3-(3-carboxyethyl)-3,5-cyclohexadiene-1,2-diol  (cytosol_0)
   Genes: fig|6666666.1000593.peg.4675 or fig|6666666.1000593.peg.4676 or (fig|6666666.1000593.peg.4679 and fig|6666666.1000593.peg.4677)

11. 3 cis 5 6 dihydroxycyclohexa 1 3 dien 1 ylpropanoate NAD plus oxidoreductase (rxn04599_c0), EC 1.3.1.87
   NAD + cis-3-(3-carboxyethyl)-3,5-cyclohexadiene-1,2-diol <=> NADH + H+ + 2,3-Dihydroxyphenylpropanoate  (cytosol_0)
   Genes: fig|6666666.1000593.peg.4678

12. 2,3-dihydroxypheylpropionate 1,2-dioxygenase (rxn03038_c0), EC 1.13.11.16
   O2 + 2,3-Dihydroxyphenylpropanoate => H+ + 2-Hydroxy-6-oxonona-2,4-diene-1,9-dioate  (cytosol_0)
   Genes: fig|6666666.1000593.peg.3635

13. 2 Hydroxy 6 oxonona 2 4 diene 1 9 dioate succinylhydrolase (rxn01895_c0), EC 3.7.1.-, 3.7.1.14
   H2O + 2-Hydroxy-6-oxonona-2,4-diene-1,9-dioate => Succinate + H+ + Oxopent-4-enoate  (cytosol_0)
   Genes: fig|6666666.1000593.peg.1933

14. L phenylalanine carboxy lyase phenylethylamine forming (rxn00497_c0), EC 4.1.1.28, 4.1.1.53
   L-Phenylalanine + H+ => CO2 + Phenethylamine  (cytosol_0)
   Genes: fig|6666666.1000593.peg.845

15. (S)-3-hydroxyacyl-CoA:NAD+ oxidoreductase (rxn04750_c0), EC 1.1.1.157, 1.1.1.35
   NAD + 4 H+ + (3S)-3-Hydroxyadipyl-CoA <=> NADH + 3-Oxoadipyl-CoA  (cytosol_0)
   Genes: (unknown gene and (fig|6666666.1000593.peg.739 or fig|6666666.1000593.peg.4490)) or fig|6666666.1000593.peg.4490 or fig|6666666.1000593.peg.739

16. L-Phenylalanine:2-oxoglutarate aminotransferase (rxn00493_c0), EC 2.6.1.1, 2.6.1.5, 2.6.1.57
   2-Oxoglutarate + L-Phenylalanine <=> L-Glutamate + Phenylpyruvate  (cytosol_0)
   Genes: fig|6666666.1000593.peg.646 or (fig|6666666.1000593.peg.4178 and unknown gene)

17. Phenylpyruvate:oxygen oxidoreductase (hydroxylating,decarboxylating) (rxn00999_c0), EC 1.13.11.27
   O2 + Phenylpyruvate => CO2 + 2-Hydroxyphenylacetate  (cytosol_0)
   Genes: fig|6666666.1000593.peg.3231 or fig|6666666.1000593.peg.3231

Genes: fig|6666666.1000593.peg.4678, fig|6666666.1000593.peg.55, fig|6666666.1000593.peg.3682, fig|6666666.1000593.peg.2806, fig|6666666.1000593.peg.3635, fig|6666666.1000593.peg.3231, fig|6666666.1000593.peg.4675, fig|6666666.1000593.peg.4676, fig|6666666.1000593.peg.4679, fig|6666666.1000593.peg.4677, fig|6666666.1000593.peg.1933, fig|6666666.1000593.peg.845, fig|6666666.1000593.peg.739, fig|6666666.1000593.peg.4490, fig|6666666.1000593.peg.3631, fig|6666666.1000593.peg.3395, fig|6666666.1000593.peg.3633, fig|6666666.1000593.peg.646, fig|6666666.1000593.peg.4178